Path2Models BMID000000141498: Geraniol degradation
Organism: Stenotrophomonas maltophilia JV3
8 reactions and 3 genes.
The model assigns no subsystems; reactions are grouped by the KEGG pathway of their KEGG reaction, so a group may be only a fragment of its pathway. Arrows are two-way because the pipeline did not curate directions.

reaction | equation | compartment | EC | gene rule | PMID
3-hydroxy-5-methylhex-4-enoyl-CoA hydro-lyase | H2O + (2E)-5-methylhexa-2,4-dienoyl-CoA <-> 3-hydroxy-5-methylhex-4-enoyl-CoA | intracellular | 4.2.1.-, 4.2.1.17 | BurJV3_3012 | -
3-hydroxy-5-methylhex-4-enoyl-CoA:NAD+ oxidoreductase | H(+) + NADH(2-) + 5-methyl-3-oxo-4-hexenoyl-CoA <-> 3-hydroxy-5-methylhex-4-enoyl-CoA + NAD(+) | intracellular | 1.1.1.35 | BurJV3_3012 | -
R08087 | H2O + (R)-(+)-citronellal + NAD(+) <-> H(+) + H(+) + NADH(2-) + citronellate | intracellular | 1.2.1.- | BurJV3_3326 | -
R08096 | H2O + (S)-(-)-citronellal + NAD(+) <-> H(+) + H(+) + NADH(2-) + citronellate | intracellular | 1.2.1.- | BurJV3_3326 | -
alcohol dehydrogenase [NAD(P)+] | (R)-(+)-citronellol + NAD(+) <-> H(+) + NADH(2-) + (R)-(+)-citronellal | intracellular | 1.1.1.- | BurJV3_3326 | -
R08084 | H(+) + (R)-(+)-citronellal + NADPH <-> NADP(+) + (R)-(+)-citronellol | intracellular | 1.1.1.183 | BurJV3_3326 | -
alcohol dehydrogenase [NAD(P)+] | H(+) + NADH(2-) + (S)-(-)-citronellal <-> NAD(+) + (S)-(-)-citronellol | intracellular | 1.1.1.- | BurJV3_3326 | -
3-hydroxy-3-(4-methylpent-3-en-1-yl)glutaryl-CoA acetate-lyase (7-methyl-3-oxooct-6-enoyl-CoA-forming) | 4 H(+) + acetate + 7-methyl-3-oxooct-6-enoyl-CoA OK <-> 4 H(+) + 3-hydroxy-3-(4-methylpent-3-en-1-yl)glutaryl-CoA(5-) | intracellular | 4.1.3.26, 4.1.3.4 | BurJV3_1859 | -

Genes: BurJV3_3012, BurJV3_3326, BurJV3_1859